One subsystem of Lactobacillus sakei strain RI-500 (Tjmoutinho/Lactobacillus), a genome-scale metabolic model of Latilactobacillus sakei: 6 reactions and 5 genes.
The model file names no subsystems; reactions are grouped by the subsystem or pathway that their identifiers have in BiGG, VMH, KEGG or MetaCyc, so a group may be only a fragment of its pathway.

reaction | equation | compartment | EC | gene rule | PMID
(R)-Glycerate:NAD+ oxidoreductase | NAD + Glycerate <=> NADH + H+ + Tartronate semialdehyde | cytosol | 1.1.1.60 | 1599__SBML_DOTBSBML_DOT__peg_._147 or 1599__SBML_DOTBSBML_DOT__peg_._147 | -
(R)-Glycerate:NADP+ oxidoreductase | NADP + Glycerate <=> NADPH + H+ + Tartronate semialdehyde | cytosol | 1.1.1.60 | 1599__SBML_DOTBSBML_DOT__peg_._147 or 1599__SBML_DOTBSBML_DOT__peg_._147 | -
glycine synthase | NAD + Glycine + Tetrahydrofolate <=> NADH + CO2 + NH3 + 5-10-Methylenetetrahydrofolate | cytosol | 1.4.4.2, 1.8.1.4, 2.1.2.10 | 1599__SBML_DOTBSBML_DOT__peg_._1163 | -
4-hydroxy-2-oxoglutarate glyoxylate-lyase (pyruvate-forming) | 4-Hydroxy-2-oxoglutarate <=> Pyruvate + Glyoxalate | cytosol | 4.1.3.16, 4.1.3.42 | (1599__SBML_DOTBSBML_DOT__peg_._340 and 1599__SBML_DOTBSBML_DOT__peg_._340) or 1599__SBML_DOTBSBML_DOT__peg_._340 | -
2-Phosphoglycolate phosphohydrolase | H2O + 2-Phosphoglycolate => Phosphate + Glycolate | cytosol | 3.1.3.18 | 1599__SBML_DOTBSBML_DOT__peg_._113 | -
hydroxypyruvate carboxy-lyase (glycolaldehyde-forming) | H+ + Hydroxypyruvate <=> CO2 + Glycolaldehyde | cytosol | 4.1.1.40 | 1599__SBML_DOTBSBML_DOT__peg_._1585 | -

Genes: 1599__SBML_DOTBSBML_DOT__peg_._147, 1599__SBML_DOTBSBML_DOT__peg_._1163, 1599__SBML_DOTBSBML_DOT__peg_._340, 1599__SBML_DOTBSBML_DOT__peg_._113, 1599__SBML_DOTBSBML_DOT__peg_._1585

Subsystem: Glyoxylate and dicarboxylate metabolism